Path2Models BMID000000140825: Biosynthesis of vancomycin group antibiotics
Organism: Selenomonas sputigena (strain ATCC 35185 / DSM 20758 / VPI D19B-28)
1 reaction and 2 genes.
The model assigns no subsystems; reactions are grouped by the KEGG pathway of their KEGG reaction, so a group may be only a fragment of its pathway. Arrows are two-way because the pipeline did not curate directions.

- H2O + dTDP-4-dehydro-6-deoxy-alpha-D-glucose <=> dTDP-alpha-D-glucose in the intracellular. dTDPglucose 4,6-hydro-lyase (EC 4.2.1.46), encoded by Selsp_0824 or MetaCyc_GCBU_841_MONOMER. KEGG R06513.